Limonene and pinene degradation in an organism or community that the file does not name
Subsystem of Oliveira2022 - GSM Model of the Xylella fastidiosa’s_iMS508 (dfasasfa/Xyllela-ecModel-from-GECKO), a genome-scale metabolic model of an organism or community that the file does not name. It holds 4 reactions and 1 gene.

reaction | equation | compartment | EC | gene rule | PMID
trans-2-Methyl-5-isopropylhexa-2,5-dienoyl-CoA+H2O<=>3-Hydroxy-2,6-dimethyl-5-methylene-heptanoyl-CoA | trans-2-Methyl-5-isopropylhexa-2,5-dienoyl-CoA + H2O <=> 3-Hydroxy-2,6-dimethyl-5-methylene-heptanoyl-CoA | cytoplasm | 4.2.1.17 | B9J09_RS09120 | -
cis-2-Methyl-5-isopropylhexa-2,5-dienoyl-CoA+H2O<=>3-Hydroxy-2,6-dimethyl-5-methylene-heptanoyl-CoA | cis-2-Methyl-5-isopropylhexa-2,5-dienoyl-CoA + H2O <=> 3-Hydroxy-2,6-dimethyl-5-methylene-heptanoyl-CoA | cytoplasm | 4.2.1.17 | B9J09_RS09120 | -
(4R)-7-Hydroxy-4-isopropenyl-7-methyl-2-oxo-oxepanone<=>(3R)-3-Isopropenyl-6-oxoheptanoate | (4R)-7-Hydroxy-4-isopropenyl-7-methyl-2-oxo-oxepanone <=> (3R)-3-Isopropenyl-6-oxoheptanoate | cytoplasm | 1.14.13.105 | - | -
(4S)-7-Hydroxy-4-isopropenyl-7-methyl-2-oxo-oxepanone<=>(3S)-3-Isopropenyl-6-oxoheptanoate | (4S)-7-Hydroxy-4-isopropenyl-7-methyl-2-oxo-oxepanone <=> (3S)-3-Isopropenyl-6-oxoheptanoate | cytoplasm | 1.14.13.105 | - | -